AGORA 1.03 Escherichia albertii TW07627: Ascorbate and aldarate metabolism
Organism: Escherichia albertii TW07627
4 reactions and 4 genes.

reaction | equation | compartment | EC | gene rule | PMID
L-ascorbate 6-phosphate lactonase | L-ascorbate-6-phosphate + H2O → 3-keto-L-gulonate-6-phosphate + H+ | cytosol | 3.1.1, 3.1.1.- | g.1841.peg.3824 | -
galactarate dehydratase | D-Galactarate → 5-Dehydro-4-deoxy-D-glucarate + H2O | cytosol | 4.2.1.42 | ((g.1841.peg.4410)) or ((g.1841.peg.3730)) | -
5-dehydro-4-deoxyglucarate aldolase | 5-Dehydro-4-deoxy-D-glucarate → 2-Hydroxy-3-oxopropanoate + pyruvate | cytosol | 4.1.2.20 | g.1841.peg.4585 | -
2-dehydro-3-deoxyglucarate aldolase (EC 4.1.2.20) | 2-Hydroxy-3-oxopropanoate + pyruvate ⇌ 2-Dehydro-3-deoxy-D-glucarate | cytosol | - | g.1841.peg.4585 | -

Genes: g.1841.peg.4585, g.1841.peg.3824, g.1841.peg.4410, g.1841.peg.3730